3,8-divinyl-chlorophyllide a biosynthesis III (aerobic, light independent) in an organism or community that the file does not name
Subsystem of output_orthofinder_from_HS (PaulineGHG/aucomana), a genome-scale metabolic model of an organism or community that the file does not name. It holds 3 reactions and 4 genes.

- uroporphyrinogen-III + 4 H+ → coproporphyrinogen III + 4 CO2 in the cytosol. uroporphyrinogen decarboxylase, encoded by EC042_4364.
- coproporphyrinogen III + 2 H+ + dioxygen → protoporphyrinogen IX + 2 CO2 + 2 H2O in the cytosol. coproporphyrinogen III oxidase, aerobic, encoded by EC042_2644.
- protoporphyrinogen IX + 3 dioxygen → protoporphyrin IX + 3 hydrogen peroxide in the cytosol. protoporphyrinogen oxidase, encoded by (EC042_4177) or (EC042_4228).